RBA model of TFA model of The Consensus Genome-Scale Metabolic Model of Yeast (SchubertP/DeleteriousGenes): Reactions with no subsystem (part 20 of 103)
Organism: Saccharomyces cerevisiae S288C
8844 reactions and 1384 genes.

- 5.70801 ∆rG' for R_r_2205 + 5.70801 ∆rG' for R_tx_ocdce9coa_c2lp → in the cytoplasm. log reactant concentration of M_ocdce9coa_lp, no gene assigned.
- 5.70801 ∆rG' for R_r_2217 → 5.70801 ∆rG' for R_tx_ttccoa_lp2c in the cytoplasm. log reactant concentration of M_ttccoa_lp, no gene assigned.
- 5.70801 ∆rG' for R_tx_ttccoa_ce2c + 5.70801 ∆rG' for R_tx_ttccoa_lp2c → 5.70801 ∆rG' for R_LGNCCOAtcx_1 + 5.70801 ∆rG' for R_tx_ttccoa_c2er + 5.70801 ∆rG' for R_tx_ttccoa_c2erm in the cytoplasm. log reactant concentration of M_ttccoa_c, no gene assigned.
- 5.70801 ∆rG' for R_GLYCLTDx + 5.70801 ∆rG' for R_ICL + 5.70801 ∆rG' for R_UGLYCH + 5.70801 ∆rG' for R_r_4571 + 5.70801 ∆rG' for R_r_4765 → 5.70801 ∆rG' for R_GLXt + 5.70801 ∆rG' for R_GLXtp + 5.70801 ∆rG' for R_MALS in the cytoplasm. log reactant concentration of M_glx_c, no gene assigned.
- 5.70801 ∆rG' for R_GLXtp → 5.70801 ∆rG' for R_MALSp in the cytoplasm. log reactant concentration of M_glx_p, no gene assigned.
- 5.70801 ∆rG' for R_CITtap + 5.70801 ∆rG' for R_MALSp → 5.70801 ∆rG' for R_MALOAAtp + 5.70801 ∆rG' for R_MDHp in the cytoplasm. log reactant concentration of M_mal__L_p, no gene assigned.
- 5.70801 ∆rG' for R_r_4571 → 5.70801 ∆rG' for R_PPCOAtm in the cytoplasm. log reactant concentration of M_ppcoa_c, no gene assigned.
- 5.70801 ∆rG' for R_CITtcp + 5.70801 ∆rG' for R_CSp → 5.70801 ∆rG' for R_CITtap in the cytoplasm. log reactant concentration of M_cit_p, no gene assigned.
- 5.70801 ∆rG' for R_ACACT3 → 5.70801 ∆rG' for R_HMR_3098 + 5.70801 ∆rG' for R_HXCOAx + 5.70801 ∆rG' for R_tx_hxcoa_p2m in the cytoplasm. log reactant concentration of M_hxcoa_p, no gene assigned.
- 5.70801 ∆rG' for R_HXAt2 + 5.70801 ∆rG' for R_HXCOAx → in the cytoplasm. log reactant concentration of M_hxa_p, no gene assigned.
- 5.70801 ∆rG' for R_ACACT7p + 5.70801 ∆rG' for R_r_2220 → 5.70801 ∆rG' for R_ACOAO6p in the cytoplasm. log reactant concentration of M_tdcoa_p, no gene assigned.
- 5.70801 ∆rG' for R_r_4669 → 5.70801 ∆rG' for R_r_4670 + 5.70801 ∆rG' for R_r_4672 + 5.70801 ∆rG' for R_tx_4hoxpacd_c2e in the cytoplasm. log reactant concentration of M_4hoxpacd_c, no gene assigned.
- 5.70801 ∆rG' for R_PHETA1 + 5.70801 ∆rG' for R_PPNDH + 5.70801 ∆rG' for R_r_2117 → 5.70801 ∆rG' for R_PPYRDC + 5.70801 ∆rG' for R_araphe3 in the cytoplasm. log reactant concentration of M_phpyr_c, no gene assigned.
- 5.70801 ∆rG' for R_PPYRDC → 5.70801 ∆rG' for R_ALCD25xi + 5.70801 ∆rG' for R_ALCD25yi + 5.70801 ∆rG' for R_ALDD19xr + 5.70801 ∆rG' for R_PACALDt + 5.70801 ∆rG' for R_PACALDtm in the cytoplasm. log reactant concentration of M_pacald_c, no gene assigned.
- 5.70801 ∆rG' for R_ALDD19xr + 5.70801 ∆rG' for R_AMID2 → in the cytoplasm. log reactant concentration of M_pac_c, no gene assigned.
- 5.70801 ∆rG' for R_PACALDtm → 5.70801 ∆rG' for R_ALCD25xim in the cytoplasm. log reactant concentration of M_pacald_m, no gene assigned.
- 5.70801 ∆rG' for R_PHEt2r + 5.70801 ∆rG' for R_araphe3 → 5.70801 ∆rG' for R_PHETA1 + 5.70801 ∆rG' for R_PHEtm + 5.70801 ∆rG' for R_r_2117 in the cytoplasm. log reactant concentration of M_phe__L_c, no gene assigned.
- 5.70801 ∆rG' for R_TRPTA + 5.70801 ∆rG' for R_araphe3 → in the cytoplasm. log reactant concentration of M_indpyr_c, no gene assigned.
- 5.70801 ∆rG' for R_CHRPL → 5.70801 ∆rG' for R_4HBZtm in the cytoplasm. log reactant concentration of M_4hbz_c, no gene assigned.
- 5.70801 ∆rG' for R_4HBZFm + 5.70801 ∆rG' for R_4HBZtm → in the cytoplasm. log reactant concentration of M_4hbz_m, no gene assigned.
- 5.70801 ∆rG' for R_r_0940 → 5.70801 ∆rG' for R_P5CDm in the cytoplasm. log reactant concentration of M_1pyr5c_m, no gene assigned.
- 5.70801 ∆rG' for R_ASNS1 + 5.70801 ∆rG' for R_ASNt2r + 5.70801 ∆rG' for R_ASNt7 → 5.70801 ∆rG' for R_ASNN + 5.70801 ∆rG' for R_ASNt6 + 5.70801 ∆rG' for R_ASNtm in the cytoplasm. log reactant concentration of M_asn__L_c, no gene assigned.
- 5.70801 ∆rG' for R_ASNt6 → 5.70801 ∆rG' for R_ASNt7 in the cytoplasm. log reactant concentration of M_asn__L_v, no gene assigned.
- 5.70801 ∆rG' for R_ASPCT + 5.70801 ∆rG' for R_DHORTS → in the cytoplasm. log reactant concentration of M_cbasp_c, no gene assigned.
- 5.70801 ∆rG' for R_ASPK → 5.70801 ∆rG' for R_ASAD in the cytoplasm. log reactant concentration of M_4pasp_c, no gene assigned.
- 5.70801 ∆rG' for R_ASAD → 5.70801 ∆rG' for R_HSDxi + 5.70801 ∆rG' for R_HSDy in the cytoplasm. log reactant concentration of M_aspsa_c, no gene assigned.
- 5.70801 ∆rG' for R_HOMtex + 5.70801 ∆rG' for R_HSDxi + 5.70801 ∆rG' for R_HSDy → 5.70801 ∆rG' for R_HSERTA + 5.70801 ∆rG' for R_HSK in the cytoplasm. log reactant concentration of M_hom__L_c, no gene assigned.
- 5.70801 ∆rG' for R_HSK → 5.70801 ∆rG' for R_THRS in the cytoplasm. log reactant concentration of M_phom_c, no gene assigned.
- 5.70801 ∆rG' for R_THRS + 5.70801 ∆rG' for R_THRt2r → 5.70801 ∆rG' for R_THRD_L + 5.70801 ∆rG' for R_THRtm + 5.70801 ∆rG' for R_tx_thr__L_c2v in the cytoplasm. log reactant concentration of M_thr__L_c, no gene assigned.
- 5.70801 ∆rG' for R_THRtm → 5.70801 ∆rG' for R_THRD_Lm in the cytoplasm. log reactant concentration of M_thr__L_m, no gene assigned.
- 5.70801 ∆rG' for R_NH4tm + 5.70801 ∆rG' for R_THRD_Lm → in the cytoplasm. log reactant concentration of M_nh4_m, no gene assigned.
- ∆rG' for R_ASPtm + ∆rG' reverse coupling for R_ASPtm ⇌ ∆rG' forward coupling for R_ASPtm in the cytoplasm. transformed Gibbs energy of reaction for ASPtm, no gene assigned.
- 5.70801 ∆rG' for R_DHFS + 5.70801 ∆rG' for R_TMDS → 5.70801 ∆rG' for R_DHFR + 5.70801 ∆rG' for R_DHFtm in the cytoplasm. log reactant concentration of M_dhf_c, no gene assigned.
- 5.70801 ∆rG' for R_DHFtm → 5.70801 ∆rG' for R_DHFRim in the cytoplasm. log reactant concentration of M_dhf_m, no gene assigned.
- 5.70801 ∆rG' for R_GLNS + 5.70801 ∆rG' for R_GLNt2r + 5.70801 ∆rG' for R_GLNt7 → 5.70801 ∆rG' for R_ADCS + 5.70801 ∆rG' for R_ANS + 5.70801 ∆rG' for R_ASNS1 + 5.70801 ∆rG' for R_CBPS + 5.70801 ∆rG' for R_CTPS2 + 5.70801 ∆rG' for R_GLNt6 + 5.70801 ∆rG' for R_GLNtm + 5.70801 ∆rG' for R_GLUN + 5.70801 ∆rG' for R_GLUPRT + 5.70801 ∆rG' for R_GLUSx + 5.70801 ∆rG' for R_GMPS2 + 5.70801 ∆rG' for R_NADS2 + 5.70801 ∆rG' for R_PYDXS + 5.70801 ∆rG' for R_tx_gln__L_c2n in the cytoplasm. log reactant concentration of M_gln__L_c, no gene assigned.
- 5.70801 ∆rG' for R_CBPS + 5.70801 ∆rG' for R_tx_cbp_e2c → 5.70801 ∆rG' for R_ASPCT + 5.70801 ∆rG' for R_OCBT in the cytoplasm. log reactant concentration of M_cbp_c, no gene assigned.
- 5.70801 ∆rG' for R_CITRt2r + 5.70801 ∆rG' for R_OCBT → in the cytoplasm. log reactant concentration of M_citr__L_c, no gene assigned.
- 5.70801 ∆rG' for R_GLNt6 + 5.70801 ∆rG' for R_r_4414 → 5.70801 ∆rG' for R_GLNt7 in the cytoplasm. log reactant concentration of M_gln__L_v, no gene assigned.
- 5.70801 ∆rG' for R_tx_gln__L_c2n → 5.70801 ∆rG' for R_r_0769 in the cytoplasm. log reactant concentration of M_gln__L_n, no gene assigned.
- 5.70801 ∆rG' for R_NMNATn + 5.70801 ∆rG' for R_r_0769 → 5.70801 ∆rG' for R_r_0767 + 5.70801 ∆rG' for R_r_4154 in the cytoplasm. log reactant concentration of M_nad_n, no gene assigned.
- 5.70801 ∆rG' for R_ADPRIBt + 5.70801 ∆rG' for R_r_0767 → in the cytoplasm. log reactant concentration of M_adprib_n, no gene assigned.
- 5.70801 ∆rG' for R_r_0767 + 5.70801 ∆rG' for R_r_1966 → in the cytoplasm. log reactant concentration of M_ncam_n, no gene assigned.
- 5.70801 ∆rG' for R_r_0769 + 5.70801 ∆rG' for R_tx_glu__L_c2n → in the cytoplasm. log reactant concentration of M_glu__L_n, no gene assigned.
- 5.70801 ∆rG' for R_PSERT + 5.70801 ∆rG' for R_PSER_Lt6 → 5.70801 ∆rG' for R_PSP_L in the cytoplasm. log reactant concentration of M_pser__L_c, no gene assigned.
- 5.70801 ∆rG' for R_PSP_L + 5.70801 ∆rG' for R_SERt2r → 5.70801 ∆rG' for R_CYSTS + 5.70801 ∆rG' for R_SERAT + 5.70801 ∆rG' for R_SERD_L + 5.70801 ∆rG' for R_SERtm + 5.70801 ∆rG' for R_TRPS1 + 5.70801 ∆rG' for R_tx_ser__L_c2er + 5.70801 ∆rG' for R_tx_ser__L_c2erm in the cytoplasm. log reactant concentration of M_ser__L_c, no gene assigned.
- 5.70801 ∆rG' for R_TRPS1 + 5.70801 ∆rG' for R_TRPt2r → 5.70801 ∆rG' for R_TRPO2 + 5.70801 ∆rG' for R_TRPTA + 5.70801 ∆rG' for R_TRPtm + 5.70801 ∆rG' for R_araphe3 in the cytoplasm. log reactant concentration of M_trp__L_c, no gene assigned.
- 5.70801 ∆rG' for R_FBA3 + 5.70801 ∆rG' for R_TALA → 5.70801 ∆rG' for R_E4Ptm + 5.70801 ∆rG' for R_TKT2 in the cytoplasm. log reactant concentration of M_e4p_c, no gene assigned.
- 5.70801 ∆rG' for R_NAPRT + 5.70801 ∆rG' for R_NNDPR → 5.70801 ∆rG' for R_NNATr in the cytoplasm. log reactant concentration of M_nicrnt_c, no gene assigned.
- 5.70801 ∆rG' for R_NNATr → 5.70801 ∆rG' for R_DNADtn + 5.70801 ∆rG' for R_NADS2 in the cytoplasm. log reactant concentration of M_dnad_c, no gene assigned.
- 5.70801 ∆rG' for R_DNADtn → 5.70801 ∆rG' for R_r_0769 in the cytoplasm. log reactant concentration of M_dnad_n, no gene assigned.
- 5.70801 ∆rG' for R_PRPPtm → 5.70801 ∆rG' for R_NAPRTm + 5.70801 ∆rG' for R_NNDPRm in the cytoplasm. log reactant concentration of M_prpp_m, no gene assigned.
- 5.70801 ∆rG' for R_NAPRTm + 5.70801 ∆rG' for R_NNDPRm → in the cytoplasm. log reactant concentration of M_nicrnt_m, no gene assigned.
- 5.70801 ∆rG' for R_SBP + 5.70801 ∆rG' for R_TKT1 → 5.70801 ∆rG' for R_TALA in the cytoplasm. log reactant concentration of M_s7p_c, no gene assigned.
- 5.70801 ∆rG' for R_UMPtn → 5.70801 ∆rG' for R_UMPKn in the cytoplasm. log reactant concentration of M_ump_n, no gene assigned.
- 5.70801 ∆rG' for R_UMPKn + 5.70801 ∆rG' for R_URIDK2rn + 5.70801 ∆rG' for R_r_0574 + 5.70801 ∆rG' for R_r_0575 + 5.70801 ∆rG' for R_tx_adp_c2n → in the cytoplasm. log reactant concentration of M_adp_n, no gene assigned.
- 5.70801 ∆rG' for R_CYTK1 + 5.70801 ∆rG' for R_MEVK2 + 5.70801 ∆rG' for R_NTP5 → 5.70801 ∆rG' for R_CDPPH + 5.70801 ∆rG' for R_CDPtn + 5.70801 ∆rG' for R_NDPK3 + 5.70801 ∆rG' for R_tx_cdp_c2erm in the cytoplasm. log reactant concentration of M_cdp_c, no gene assigned.
- 5.70801 ∆rG' for R_CYTDt2 + 5.70801 ∆rG' for R_NTD4 + 5.70801 ∆rG' for R_r_4370 → 5.70801 ∆rG' for R_CYTD + 5.70801 ∆rG' for R_CYTDK2 + 5.70801 ∆rG' for R_r_4747 + 5.70801 ∆rG' for R_r_4756 in the cytoplasm. log reactant concentration of M_cytd_c, no gene assigned.
- 5.70801 ∆rG' for R_CTPtm + 5.70801 ∆rG' for R_NDPK3m + 5.70801 ∆rG' for R_r_1130 → 5.70801 ∆rG' for R_tx_ctp_m2mm in the cytoplasm. log reactant concentration of M_ctp_m, no gene assigned.
- 5.70801 ∆rG' for R_PETHCT → 5.70801 ∆rG' for R_tx_cdpea_c2erm in the cytoplasm. log reactant concentration of M_cdpea_c, no gene assigned.
- 5.70801 ∆rG' for R_ABFPT + 5.70801 ∆rG' for R_r_4283 → 5.70801 ∆rG' for R_PFK26_1 in the cytoplasm. log reactant concentration of M_f6p_B_c, no gene assigned.
- 5.70801 ∆rG' for R_ADNCYC → 5.70801 ∆rG' for R_PDE1 in the cytoplasm. log reactant concentration of M_camp_c, no gene assigned.
- 5.70801 ∆rG' for R_ATPHs + 5.70801 ∆rG' for R_NDPK9 → 5.70801 ∆rG' for R_NTP10 in the cytoplasm. log reactant concentration of M_itp_c, no gene assigned.
- 5.70801 ∆rG' for R_NTP10 + 5.70801 ∆rG' for R_r_1724 → 5.70801 ∆rG' for R_IDPA + 5.70801 ∆rG' for R_NDPK9 in the cytoplasm. log reactant concentration of M_idp_c, no gene assigned.
- 5.70801 ∆rG' for R_ATPtn → 5.70801 ∆rG' for R_NMNATn + 5.70801 ∆rG' for R_UMPKn + 5.70801 ∆rG' for R_URIDK2rn + 5.70801 ∆rG' for R_r_0114 + 5.70801 ∆rG' for R_r_0574 + 5.70801 ∆rG' for R_r_0575 + 5.70801 ∆rG' for R_r_0769 in the cytoplasm. log reactant concentration of M_atp_n, no gene assigned.
- 5.70801 ∆rG' for R_DUDPtn + 5.70801 ∆rG' for R_URIDK2rn → in the cytoplasm. log reactant concentration of M_dudp_n, no gene assigned.
- 5.70801 ∆rG' for R_CHOLK + 5.70801 ∆rG' for R_CHOLPtr → 5.70801 ∆rG' for R_CHLPCTD in the cytoplasm. log reactant concentration of M_cholp_c, no gene assigned.
- 5.70801 ∆rG' for R_CYTK2 → 5.70801 ∆rG' for R_DCDPtn + 5.70801 ∆rG' for R_NDPK7 in the cytoplasm. log reactant concentration of M_dcdp_c, no gene assigned.
- 5.70801 ∆rG' for R_NDPK7 → 5.70801 ∆rG' for R_DCTPD in the cytoplasm. log reactant concentration of M_dctp_c, no gene assigned.
- 5.70801 ∆rG' for R_DCTPD + 5.70801 ∆rG' for R_NDPK6 → 5.70801 ∆rG' for R_DUTPDP in the cytoplasm. log reactant concentration of M_dutp_c, no gene assigned.
- 5.70801 ∆rG' for R_DCMPDA + 5.70801 ∆rG' for R_DURIK1 + 5.70801 ∆rG' for R_DUTPDP → 5.70801 ∆rG' for R_DUMPtn + 5.70801 ∆rG' for R_NTD1 + 5.70801 ∆rG' for R_TMDS + 5.70801 ∆rG' for R_URIDK2r in the cytoplasm. log reactant concentration of M_dump_c, no gene assigned.
- 5.70801 ∆rG' for R_DUMPtn → 5.70801 ∆rG' for R_URIDK2rn in the cytoplasm. log reactant concentration of M_dump_n, no gene assigned.
- 5.70801 ∆rG' for R_DCYTD + 5.70801 ∆rG' for R_DURIt + 5.70801 ∆rG' for R_NTD1 → 5.70801 ∆rG' for R_DURIK1 in the cytoplasm. log reactant concentration of M_duri_c, no gene assigned.
- 5.70801 ∆rG' for R_NTPP7 + 5.70801 ∆rG' for R_TMDK1 + 5.70801 ∆rG' for R_TMDS → 5.70801 ∆rG' for R_DTMPK + 5.70801 ∆rG' for R_NTD5 in the cytoplasm. log reactant concentration of M_dtmp_c, no gene assigned.
- 5.70801 ∆rG' for R_DTMPK → 5.70801 ∆rG' for R_NDPK4 in the cytoplasm. log reactant concentration of M_dtdp_c, no gene assigned.
- 5.70801 ∆rG' for R_DTTPt + 5.70801 ∆rG' for R_NDPK4 → 5.70801 ∆rG' for R_NTPP7 in the cytoplasm. log reactant concentration of M_dttp_c, no gene assigned.
- 5.70801 ∆rG' for R_NTD5 + 5.70801 ∆rG' for R_THYMDt1 → 5.70801 ∆rG' for R_TMDK1 in the cytoplasm. log reactant concentration of M_thymd_c, no gene assigned.
- 5.70801 ∆rG' for R_URIDK2r → 5.70801 ∆rG' for R_DUDPtn + 5.70801 ∆rG' for R_NDPK6 in the cytoplasm. log reactant concentration of M_dudp_c, no gene assigned.
- 5.70801 ∆rG' for R_DADK + 5.70801 ∆rG' for R_GK2 + 5.70801 ∆rG' for R_NTP2 → 5.70801 ∆rG' for R_DADPtn + 5.70801 ∆rG' for R_NDPK8 + 5.70801 ∆rG' for R_r_1725 in the cytoplasm. log reactant concentration of M_dadp_c, no gene assigned.
- 5.70801 ∆rG' for R_NDPK8 → 5.70801 ∆rG' for R_DATPHs + 5.70801 ∆rG' for R_GK2 + 5.70801 ∆rG' for R_NTP2 + 5.70801 ∆rG' for R_NTPP5 in the cytoplasm. log reactant concentration of M_datp_c, no gene assigned.
- 5.70801 ∆rG' for R_DATPHs + 5.70801 ∆rG' for R_NDPK10 → in the cytoplasm. log reactant concentration of M_ditp_c, no gene assigned.
- 5.70801 ∆rG' for R_NTPP5 + 5.70801 ∆rG' for R_PDE2 + 5.70801 ∆rG' for R_r_1230 → 5.70801 ∆rG' for R_DADK + 5.70801 ∆rG' for R_NTD6 in the cytoplasm. log reactant concentration of M_damp_c, no gene assigned.
- 5.70801 ∆rG' for R_DADNt4 + 5.70801 ∆rG' for R_NTD6 → in the cytoplasm. log reactant concentration of M_dad_2_c, no gene assigned.
- 5.70801 ∆rG' for R_r_1725 → 5.70801 ∆rG' for R_NDPK10 in the cytoplasm. log reactant concentration of M_didp_c, no gene assigned.
- 5.70801 ∆rG' for R_DGK1 + 5.70801 ∆rG' for R_NTP4 → 5.70801 ∆rG' for R_DGDPtn + 5.70801 ∆rG' for R_NDP4 + 5.70801 ∆rG' for R_NDPK5 in the cytoplasm. log reactant concentration of M_dgdp_c, no gene assigned.
- 5.70801 ∆rG' for R_NDP4 + 5.70801 ∆rG' for R_NTPP1 + 5.70801 ∆rG' for R_r_1232 → 5.70801 ∆rG' for R_DGK1 + 5.70801 ∆rG' for R_NTD8 in the cytoplasm. log reactant concentration of M_dgmp_c, no gene assigned.
- 5.70801 ∆rG' for R_DGSNt + 5.70801 ∆rG' for R_NTD8 → 5.70801 ∆rG' for R_r_4758 in the cytoplasm. log reactant concentration of M_dgsn_c, no gene assigned.
- 5.70801 ∆rG' for R_GUAt2r + 5.70801 ∆rG' for R_r_4758 → 5.70801 ∆rG' for R_GUAPRT + 5.70801 ∆rG' for R_GUAtm in the cytoplasm. log reactant concentration of M_gua_c, no gene assigned.
- 5.70801 ∆rG' for R_NDPK5 → 5.70801 ∆rG' for R_NTP4 + 5.70801 ∆rG' for R_NTPP1 in the cytoplasm. log reactant concentration of M_dgtp_c, no gene assigned.
- 5.70801 ∆rG' for R_ETHAK + 5.70801 ∆rG' for R_r_4457 → 5.70801 ∆rG' for R_PETHCT + 5.70801 ∆rG' for R_r_4606 in the cytoplasm. log reactant concentration of M_ethamp_c, no gene assigned.
- 5.70801 ∆rG' for R_SGPL11r + 5.70801 ∆rG' for R_r_4606 → in the cytoplasm. log reactant concentration of M_ethamp_er, no gene assigned.
- 5.70801 ∆rG' for R_GALK2 + 5.70801 ∆rG' for R_GALKr → 5.70801 ∆rG' for R_GALT + 5.70801 ∆rG' for R_UGLT in the cytoplasm. log reactant concentration of M_gal1p_c, no gene assigned.
- 5.70801 ∆rG' for R_GLUKA → 5.70801 ∆rG' for R_G6PI_1 in the cytoplasm. log reactant concentration of M_g6p_A_c, no gene assigned.
- 5.70801 ∆rG' for R_G6PI_1 + 5.70801 ∆rG' for R_GLUK_syn → in the cytoplasm. log reactant concentration of M_g6p_B_c, no gene assigned.
- 5.70801 ∆rG' for R_ARGKr + 5.70801 ∆rG' for R_ARGt2r + 5.70801 ∆rG' for R_tx_arg__L_v2c → 5.70801 ∆rG' for R_ARGN + 5.70801 ∆rG' for R_ARGt2m + 5.70801 ∆rG' for R_ARGt6 in the cytoplasm. log reactant concentration of M_arg__L_c, no gene assigned.
- 5.70801 ∆rG' for R_ALLTAHr + 5.70801 ∆rG' for R_ARGN + 5.70801 ∆rG' for R_UREA2t2 + 5.70801 ∆rG' for R_r_4765 → 5.70801 ∆rG' for R_UREASE + 5.70801 ∆rG' for R_r_4210 in the cytoplasm. log reactant concentration of M_urea_c, no gene assigned.
- 5.70801 ∆rG' for R_UREASE → 5.70801 ∆rG' for R_ALPHNH in the cytoplasm. log reactant concentration of M_allphn_c, no gene assigned.
- 5.70801 ∆rG' for R_ARGN + 5.70801 ∆rG' for R_ORNt2r + 5.70801 ∆rG' for R_ORNt3m → 5.70801 ∆rG' for R_OCBT + 5.70801 ∆rG' for R_ORNDC in the cytoplasm. log reactant concentration of M_orn_c, no gene assigned.
- 5.70801 ∆rG' for R_ORNDC + 5.70801 ∆rG' for R_PTRCt3i → 5.70801 ∆rG' for R_PTRCtex2 + 5.70801 ∆rG' for R_r_1252 in the cytoplasm. log reactant concentration of M_ptrc_c, no gene assigned.
- 5.70801 ∆rG' for R_PTRCtex2 → 5.70801 ∆rG' for R_PTRCt3i in the cytoplasm. log reactant concentration of M_ptrc_e, no gene assigned.
- 5.70801 ∆rG' for R_ARGt6 → 5.70801 ∆rG' for R_tx_arg__L_v2c in the cytoplasm. log reactant concentration of M_arg__L_v, no gene assigned.
- 5.70801 ∆rG' for R_3NUCLE4 + 5.70801 ∆rG' for R_GSNt + 5.70801 ∆rG' for R_NTD9 → 5.70801 ∆rG' for R_GSNK + 5.70801 ∆rG' for R_GSNtm in the cytoplasm. log reactant concentration of M_gsn_c, no gene assigned.
- 5.70801 ∆rG' for R_NDPK1 → 5.70801 ∆rG' for R_ADSS + 5.70801 ∆rG' for R_CYTDK2 + 5.70801 ∆rG' for R_GTPCI + 5.70801 ∆rG' for R_GTPt2m + 5.70801 ∆rG' for R_MEVK3 + 5.70801 ∆rG' for R_NTP3 + 5.70801 ∆rG' for R_URIK2 + 5.70801 ∆rG' for R_r_4766 in the cytoplasm. log reactant concentration of M_gtp_c, no gene assigned.
- 5.70801 ∆rG' for R_r_4766 → 5.70801 ∆rG' for R_PDE4 in the cytoplasm. log reactant concentration of M_35cgmp_c, no gene assigned.
- 5.70801 ∆rG' for R_r_1838 → 5.70801 ∆rG' for R_r_0027 in the cytoplasm. log reactant concentration of M_hcit_m, no gene assigned.
- 5.70801 ∆rG' for R_r_0027 → 5.70801 ∆rG' for R_HACNHm in the cytoplasm. log reactant concentration of M_b124tc_m, no gene assigned.
- 5.70801 ∆rG' for R_HACNHm → 5.70801 ∆rG' for R_r_0545 in the cytoplasm. log reactant concentration of M_hicit_m, no gene assigned.
- 5.70801 ∆rG' for R_ACOTAim → 5.70801 ∆rG' for R_ORNTACim in the cytoplasm. log reactant concentration of M_acorn_m, no gene assigned.
- 5.70801 ∆rG' for R_ORNTACim → 5.70801 ∆rG' for R_ORNt3m in the cytoplasm. log reactant concentration of M_orn_m, no gene assigned.
- 5.70801 ∆rG' for R_3MOPtm + 5.70801 ∆rG' for R_DHAD2m + 5.70801 ∆rG' for R_ILETAm → in the cytoplasm. log reactant concentration of M_3mop_m, no gene assigned.
- 5.70801 ∆rG' for R_LEUTAm + 5.70801 ∆rG' for R_OMCDCm → in the cytoplasm. log reactant concentration of M_4mop_m, no gene assigned.
- 5.70801 ∆rG' for R_DHAD1m + 5.70801 ∆rG' for R_VALTAim → 5.70801 ∆rG' for R_IPPSm + 5.70801 ∆rG' for R_MTMOHT in the cytoplasm. log reactant concentration of M_3mob_m, no gene assigned.
- 5.70801 ∆rG' for R_2DHPtm + 5.70801 ∆rG' for R_MTMOHT → in the cytoplasm. log reactant concentration of M_2dhp_m, no gene assigned.
- 5.70801 ∆rG' for R_AKGMAL → 5.70801 ∆rG' for R_tx_akg_e2c in the cytoplasm. log reactant concentration of M_akg_e, no gene assigned.
- 5.70801 ∆rG' for R_3MOPt + 5.70801 ∆rG' for R_ILETA → 5.70801 ∆rG' for R_3MOPDC + 5.70801 ∆rG' for R_3MOPtm in the cytoplasm. log reactant concentration of M_3mop_c, no gene assigned.
- 5.70801 ∆rG' for R_3MOPDC → 5.70801 ∆rG' for R_2MBALDt + 5.70801 ∆rG' for R_2MBALDtm + 5.70801 ∆rG' for R_r_4719 in the cytoplasm. log reactant concentration of M_2mbald_c, no gene assigned.
- 5.70801 ∆rG' for R_LEUTA + 5.70801 ∆rG' for R_OMCDC → 5.70801 ∆rG' for R_4MOPDC in the cytoplasm. log reactant concentration of M_4mop_c, no gene assigned.
- 5.70801 ∆rG' for R_4MOPDC → 5.70801 ∆rG' for R_3MBALDt + 5.70801 ∆rG' for R_3MBALDtm in the cytoplasm. log reactant concentration of M_3mbald_c, no gene assigned.
- 5.70801 ∆rG' for R_VALTA → 5.70801 ∆rG' for R_IPPS in the cytoplasm. log reactant concentration of M_3mob_c, no gene assigned.
- 5.70801 ∆rG' for R_tx_akg_c2n → 5.70801 ∆rG' for R_r_0543 in the cytoplasm. log reactant concentration of M_akg_n, no gene assigned.
- 5.70801 ∆rG' for R_CO2tp + 5.70801 ∆rG' for R_ICDHyp → in the cytoplasm. log reactant concentration of M_co2_p, no gene assigned.
- 5.70801 ∆rG' for R_HCO3E → 5.70801 ∆rG' for R_ACCOAC + 5.70801 ∆rG' for R_CBPS + 5.70801 ∆rG' for R_HCO3tn + 5.70801 ∆rG' for R_PC + 5.70801 ∆rG' for R_UREASE in the cytoplasm. log reactant concentration of M_hco3_c, no gene assigned.
- 5.70801 ∆rG' for R_HCO3En + 5.70801 ∆rG' for R_HCO3tn → in the cytoplasm. log reactant concentration of M_hco3_n, no gene assigned.
- 5.70801 ∆rG' for R_GND + 5.70801 ∆rG' for R_r_4757 → 5.70801 ∆rG' for R_PYDXS + 5.70801 ∆rG' for R_RPE + 5.70801 ∆rG' for R_RPI in the cytoplasm. log reactant concentration of M_ru5p__D_c, no gene assigned.
- 5.70801 ∆rG' for R_RPE + 5.70801 ∆rG' for R_XYLK → 5.70801 ∆rG' for R_TKT1 + 5.70801 ∆rG' for R_TKT2 in the cytoplasm. log reactant concentration of M_xu5p__D_c, no gene assigned.
- 5.70801 ∆rG' for R_ABTt + 5.70801 ∆rG' for R_ARABR → 5.70801 ∆rG' for R_ABTD in the cytoplasm. log reactant concentration of M_abt_c, no gene assigned.
- 5.70801 ∆rG' for R_DPR → 5.70801 ∆rG' for R_PANTS in the cytoplasm. log reactant concentration of M_pant__R_c, no gene assigned.
- 5.70801 ∆rG' for R_HMGCOAR + 5.70801 ∆rG' for R_MEV_Rt → 5.70801 ∆rG' for R_MEVK1 + 5.70801 ∆rG' for R_MEVK2 + 5.70801 ∆rG' for R_MEVK3 + 5.70801 ∆rG' for R_MEVK4 in the cytoplasm. log reactant concentration of M_mev__R_c, no gene assigned.
- 5.70801 ∆rG' for R_HMR_1509 + 5.70801 ∆rG' for R_tx_zymst_ce2c → 5.70801 ∆rG' for R_CHLSTI + 5.70801 ∆rG' for R_SAM24MT + 5.70801 ∆rG' for R_tx_zymst_c2erm in the cytoplasm. log reactant concentration of M_zymst_c, no gene assigned.
- 5.70801 ∆rG' for R_tx_zymst_c2erm → 5.70801 ∆rG' for R_tx_zymst_erm2lp in the cytoplasm. log reactant concentration of M_zymst_erm, no gene assigned.
- 5.70801 ∆rG' for R_MTHFR3 → 5.70801 ∆rG' for R_METS in the cytoplasm. log reactant concentration of M_5mthf_c, no gene assigned.
- 5.70801 ∆rG' for R_NADPHtru → 5.70801 ∆rG' for R_C24STRer + 5.70801 ∆rG' for R_SQLEr + 5.70801 ∆rG' for R_r_0922 in the cytoplasm. log reactant concentration of M_nadph_er, no gene assigned.
- 5.70801 ∆rG' for R_P5CR + 5.70801 ∆rG' for R_PROt2r → 5.70801 ∆rG' for R_PROtm in the cytoplasm. log reactant concentration of M_pro__L_c, no gene assigned.
- 5.70801 ∆rG' for R_PROtm → 5.70801 ∆rG' for R_r_0940 in the cytoplasm. log reactant concentration of M_pro__L_m, no gene assigned.
- 5.70801 ∆rG' for R_SHK3Dr → 5.70801 ∆rG' for R_SHKK in the cytoplasm. log reactant concentration of M_skm_c, no gene assigned.
- 5.70801 ∆rG' for R_SHKK → 5.70801 ∆rG' for R_PSCVT in the cytoplasm. log reactant concentration of M_skm5p_c, no gene assigned.
- 5.70801 ∆rG' for R_XYLR + 5.70801 ∆rG' for R_XYLTt + 5.70801 ∆rG' for R_XYLUR → 5.70801 ∆rG' for R_XYLTD_D in the cytoplasm. log reactant concentration of M_xylt_c, no gene assigned.
- 5.70801 ∆rG' for R_ABTDG + 5.70801 ∆rG' for R_XYLTD_D → 5.70801 ∆rG' for R_XYLK in the cytoplasm. log reactant concentration of M_xylu__D_c, no gene assigned.
- 5.70801 ∆rG' for R_FE2t + 11.416 ∆rG' for R_r_4275 + 11.416 ∆rG' for R_r_4276 → 5.70801 ∆rG' for R_FE2utm in the cytoplasm. log reactant concentration of M_fe2_c, no gene assigned.
- 5.70801 ∆rG' for R_FE2utm → 22.832 ∆rG' for R_r_4217 in the cytoplasm. log reactant concentration of M_fe2_m, no gene assigned.
- 5.70801 ∆rG' for R_r_4491 → 5.70801 ∆rG' for R_ABTDG in the cytoplasm. log reactant concentration of M_abt__D_c, no gene assigned.
- 5.70801 ∆rG' for R_tx_nadph_c2erm → 5.70801 ∆rG' for R_r_2161 + 5.70801 ∆rG' for R_r_2163 + 5.70801 ∆rG' for R_r_2175 + 5.70801 ∆rG' for R_r_2176 + 5.70801 ∆rG' for R_r_2177 + 5.70801 ∆rG' for R_r_2181 in the cytoplasm. log reactant concentration of M_nadph_erm, no gene assigned.
- 5.70801 ∆rG' for R_r_2181 + 5.70801 ∆rG' for R_tx_hexccoa_c2erm → in the cytoplasm. log reactant concentration of M_hexccoa_erm, no gene assigned.
- 5.70801 ∆rG' for R_ARAB1D1 + 5.70801 ∆rG' for R_ARAB1D2 → 5.70801 ∆rG' for R_r_0319 in the cytoplasm. log reactant concentration of M_Dara14lac_c, no gene assigned.
- 5.70801 ∆rG' for R_ATHRDHr → 5.70801 ∆rG' for R_AOBUTDs in the cytoplasm. log reactant concentration of M_2aobut_c, no gene assigned.
- 5.70801 ∆rG' for R_AOBUTDs → 5.70801 ∆rG' for R_AACTOOR in the cytoplasm. log reactant concentration of M_aact_c, no gene assigned.
- 5.70801 ∆rG' for R_HISTD + 5.70801 ∆rG' for R_HISt2r + 5.70801 ∆rG' for R_tx_his__L_v2c → 5.70801 ∆rG' for R_HISt6 + 5.70801 ∆rG' for R_HIStm in the cytoplasm. log reactant concentration of M_his__L_c, no gene assigned.
- 5.70801 ∆rG' for R_HISt6 + 5.70801 ∆rG' for R_r_4415 → 5.70801 ∆rG' for R_tx_his__L_v2c in the cytoplasm. log reactant concentration of M_his__L_v, no gene assigned.
- 5.70801 ∆rG' for R_IPMD → 5.70801 ∆rG' for R_3C4MOPtm + 5.70801 ∆rG' for R_OMCDC in the cytoplasm. log reactant concentration of M_3c4mop_c, no gene assigned.
- 5.70801 ∆rG' for R_3C4MOPtm → 5.70801 ∆rG' for R_OMCDCm in the cytoplasm. log reactant concentration of M_3c4mop_m, no gene assigned.
- 5.70801 ∆rG' for R_FRUt2 + 5.70801 ∆rG' for R_MNLDH2 + 5.70801 ∆rG' for R_SBTD_D2 + 5.70801 ∆rG' for R_SUCR + 5.70801 ∆rG' for R_r_4378 → 5.70801 ∆rG' for R_HEX7 + 5.70801 ∆rG' for R_r_4283 + 5.70801 ∆rG' for R_tx_fru_c2v in the cytoplasm. log reactant concentration of M_fru_c, no gene assigned.
- 5.70801 ∆rG' for R_RE1317C + 5.70801 ∆rG' for R_SBTD_L + 5.70801 ∆rG' for R_SRB_Lt → in the cytoplasm. log reactant concentration of M_srb__L_c, no gene assigned.
- 5.70801 ∆rG' for R_LYSt2r + 5.70801 ∆rG' for R_SACCD2 + 5.70801 ∆rG' for R_tx_lys__L_v2c → 5.70801 ∆rG' for R_LYSt6 + 5.70801 ∆rG' for R_LYStm in the cytoplasm. log reactant concentration of M_lys__L_c, no gene assigned.
- 5.70801 ∆rG' for R_LYSt6 → 5.70801 ∆rG' for R_tx_lys__L_v2c in the cytoplasm. log reactant concentration of M_lys__L_v, no gene assigned.
- 5.70801 ∆rG' for R_tx_nadh_c2erm → 5.70801 ∆rG' for R_r_2183 in the cytoplasm. log reactant concentration of M_nadh_erm, no gene assigned.
- → 5.70801 ∆rG' for R_2DHPtm + 5.70801 ∆rG' for R_DPR in the cytoplasm. log reactant concentration of M_2dhp_c, no gene assigned.
- 5.70801 ∆rG' for R_2PGLYCt6 → 5.70801 ∆rG' for R_PGLYCP in the cytoplasm. log reactant concentration of M_2pglyc_c, no gene assigned.
- 5.70801 ∆rG' for R_PGLYCP → 5.70801 ∆rG' for R_GLYCLTDx in the cytoplasm. log reactant concentration of M_glyclt_c, no gene assigned.
- 5.70801 ∆rG' for R_2PGt6 → 5.70801 ∆rG' for R_ENO in the cytoplasm. log reactant concentration of M_2pg_c, no gene assigned.
- 5.70801 ∆rG' for R_3GMPt6 → 5.70801 ∆rG' for R_3NUCLE4 in the cytoplasm. log reactant concentration of M_3gmp_c, no gene assigned.
- 5.70801 ∆rG' for R_tx_3amp_e2c → 5.70801 ∆rG' for R_3NUCLE1 in the cytoplasm. log reactant concentration of M_3amp_c, no gene assigned.
- 5.70801 ∆rG' for R_3UMPt6 → 5.70801 ∆rG' for R_3NUCLE2 in the cytoplasm. log reactant concentration of M_3ump_c, no gene assigned.
- → 5.70801 ∆rG' for R_3OPHB5Hm + 5.70801 ∆rG' for R_3OPHB_5tm in the cytoplasm. log reactant concentration of M_3ophb_5_c, no gene assigned.
- → 5.70801 ∆rG' for R_4H2OGLTtm + 5.70801 ∆rG' for R_4H2OGLTtp in the cytoplasm. log reactant concentration of M_4h2oglt_c, no gene assigned.
- 5.70801 ∆rG' for R_5AOPt2 → 5.70801 ∆rG' for R_5AOPtm + 11.416 ∆rG' for R_PPBNGS in the cytoplasm. log reactant concentration of M_5aop_c, no gene assigned.
- 5.70801 ∆rG' for R_r_4385 → 5.70801 ∆rG' for R_5DGLCNR in the cytoplasm. log reactant concentration of M_5dglcn_c, no gene assigned.
- → 5.70801 ∆rG' for R_ACALDtm + 5.70801 ∆rG' for R_ALCD2irm + 5.70801 ∆rG' for R_ALDD2xm + 5.70801 ∆rG' for R_ALDD2ym in the cytoplasm. log reactant concentration of M_acald_m, no gene assigned.
- 5.70801 ∆rG' for R_ACGLUtd → 5.70801 ∆rG' for R_ACGLUtm in the cytoplasm. log reactant concentration of M_acglu_c, no gene assigned.
- 5.70801 ∆rG' for R_ACP1e + 5.70801 ∆rG' for R_THMPe → 5.70801 ∆rG' for R_PIt2r in the cytoplasm. log reactant concentration of M_pi_e, no gene assigned.
- 5.70801 ∆rG' for R_ACP1e → 5.70801 ∆rG' for R_r1106 in the cytoplasm. log reactant concentration of M_ribflv_e, no gene assigned.
- 5.70801 ∆rG' for R_ADEt2 → 5.70801 ∆rG' for R_ADD + 5.70801 ∆rG' for R_ADEtm + 5.70801 ∆rG' for R_ADPT in the cytoplasm. log reactant concentration of M_ade_c, no gene assigned.
- 5.70801 ∆rG' for R_ADD + 5.70801 ∆rG' for R_HYXNt → 5.70801 ∆rG' for R_HXPRT in the cytoplasm. log reactant concentration of M_hxan_c, no gene assigned.
- → 5.70801 ∆rG' for R_AHSERL2 + 5.70801 ∆rG' for R_CYSS + 5.70801 ∆rG' for R_SHSL2 + 5.70801 ∆rG' for R_tx_h2s_c2e + 5.70801 ∆rG' for R_tx_h2s_c2m in the cytoplasm. log reactant concentration of M_h2s_c, no gene assigned.
- 5.70801 ∆rG' for R_tx_h2s_c2m → 5.70801 ∆rG' for R_CYSS_m in the cytoplasm. log reactant concentration of M_h2s_m, no gene assigned.
- → 5.70801 ∆rG' for R_AKGMAL + 5.70801 ∆rG' for R_MALt in the cytoplasm. log reactant concentration of M_mal__L_e, no gene assigned.
- → 5.70801 ∆rG' for R_ALATA_Lm + 5.70801 ∆rG' for R_ALAtmi in the cytoplasm. log reactant concentration of M_ala__L_m, no gene assigned.
- 5.70801 ∆rG' for R_ALLTNti → 5.70801 ∆rG' for R_ALLTN in the cytoplasm. log reactant concentration of M_alltn_c, no gene assigned.
- 5.70801 ∆rG' for R_ALLTN + 5.70801 ∆rG' for R_ALLTTti → 5.70801 ∆rG' for R_ALLTAHr in the cytoplasm. log reactant concentration of M_alltt_c, no gene assigned.
- 5.70801 ∆rG' for R_ALLTAHr → 5.70801 ∆rG' for R_UGLYCH + 5.70801 ∆rG' for R_r_4765 in the cytoplasm. log reactant concentration of M_urdglyc_c, no gene assigned.
- 5.70801 ∆rG' for R_ARAB_Dt → 5.70801 ∆rG' for R_ARAB1D1 + 5.70801 ∆rG' for R_ARAB1D2 + 5.70801 ∆rG' for R_r_4491 in the cytoplasm. log reactant concentration of M_arab__D_c, no gene assigned.
- 5.70801 ∆rG' for R_ARAB_Lt → 5.70801 ∆rG' for R_ARABR in the cytoplasm. log reactant concentration of M_arab__L_c, no gene assigned.
- 5.70801 ∆rG' for R_ARGPt6 → 5.70801 ∆rG' for R_ARGKr in the cytoplasm. log reactant concentration of M_argp_c, no gene assigned.
- → 5.70801 ∆rG' for R_ASNNe + 5.70801 ∆rG' for R_ASNt2r in the cytoplasm. log reactant concentration of M_asn__L_e, no gene assigned.
- 5.70801 ∆rG' for R_ASNNe → 5.70801 ∆rG' for R_NH4t in the cytoplasm. log reactant concentration of M_nh4_e, no gene assigned.
- 5.70801 ∆rG' for R_ASNNe → 5.70801 ∆rG' for R_ASPt2r in the cytoplasm. log reactant concentration of M_asp__L_e, no gene assigned.
- 5.70801 ∆rG' for R_BTNt2i → 5.70801 ∆rG' for R_BACCL in the cytoplasm. log reactant concentration of M_btn_c, no gene assigned.
- → 5.70801 ∆rG' for R_BTDD_RR + 5.70801 ∆rG' for R_BTDt_RR in the cytoplasm. log reactant concentration of M_btd_RR_c, no gene assigned.
- 5.70801 ∆rG' for R_BUTt → 5.70801 ∆rG' for R_tx_but_c2p in the cytoplasm. log reactant concentration of M_but_c, no gene assigned.
- 5.70801 ∆rG' for R_r_2232 + 5.70801 ∆rG' for R_tx_but_c2p → in the cytoplasm. log reactant concentration of M_but_p, no gene assigned.
- → 5.70801 ∆rG' for R_BZALDH + 5.70801 ∆rG' for R_r_4717 in the cytoplasm. log reactant concentration of M_bzalc_c, no gene assigned.
- → 5.70801 ∆rG' for R_CITtcp + 5.70801 ∆rG' for R_ICDHyp in the cytoplasm. log reactant concentration of M_icit_p, no gene assigned.
- → 5.70801 ∆rG' for R_CO2tn + 5.70801 ∆rG' for R_HCO3En in the cytoplasm. log reactant concentration of M_co2_n, no gene assigned.
- → 5.70801 ∆rG' for R_CTPtm + 5.70801 ∆rG' for R_r_1130 + 5.70801 ∆rG' for R_tx_cmp_m2mm in the cytoplasm. log reactant concentration of M_cmp_m, no gene assigned.
- → 5.70801 ∆rG' for R_CYTK2 + 5.70801 ∆rG' for R_DCMPDA + 5.70801 ∆rG' for R_NTD3 in the cytoplasm. log reactant concentration of M_dcmp_c, no gene assigned.
- 5.70801 ∆rG' for R_DCYTt + 5.70801 ∆rG' for R_NTD3 → 5.70801 ∆rG' for R_DCYTD in the cytoplasm. log reactant concentration of M_dcyt_c, no gene assigned.
- 5.70801 ∆rG' for R_DCATDc → 5.70801 ∆rG' for R_FA100tp in the cytoplasm. log reactant concentration of M_dca_c, no gene assigned.
- → 5.70801 ∆rG' for R_DHFS + 5.70801 ∆rG' for R_DHPTtm in the cytoplasm. log reactant concentration of M_dhpt_c, no gene assigned.
- → 5.70801 ∆rG' for R_DHORDfum + 5.70801 ∆rG' for R_DHORTS in the cytoplasm. log reactant concentration of M_dhor__S_c, no gene assigned.
- 5.70801 ∆rG' for R_DHQTi → 5.70801 ∆rG' for R_SHK3Dr in the cytoplasm. log reactant concentration of M_3dhsk_c, no gene assigned.
- 5.70801 ∆rG' for R_SPRMt2i → 5.70801 ∆rG' for R_DIAT + 5.70801 ∆rG' for R_POLYAO3 + 5.70801 ∆rG' for R_r_1263 in the cytoplasm. log reactant concentration of M_sprm_c, no gene assigned.
- 5.70801 ∆rG' for R_DRIBt → 5.70801 ∆rG' for R_DRBK in the cytoplasm. log reactant concentration of M_drib_c, no gene assigned.
- 5.70801 ∆rG' for R_ETHAt → 5.70801 ∆rG' for R_ETHAK in the cytoplasm. log reactant concentration of M_etha_c, no gene assigned.
- 5.70801 ∆rG' for R_HDCAt + 5.70801 ∆rG' for R_tx_hdca_ce2c + 5.70801 ∆rG' for R_tx_hdca_mm2c → 5.70801 ∆rG' for R_FA160tp + 5.70801 ∆rG' for R_tx_hdca_c2erm + 5.70801 ∆rG' for R_tx_hdca_c2lp in the cytoplasm. log reactant concentration of M_hdca_c, no gene assigned.
- 5.70801 ∆rG' for R_tx_hdca_c2erm → 5.70801 ∆rG' for R_r_2196 in the cytoplasm. log reactant concentration of M_hdca_erm, no gene assigned.
- 5.70801 ∆rG' for R_tx_hdca_c2lp → 5.70801 ∆rG' for R_r_2202 in the cytoplasm. log reactant concentration of M_hdca_lp, no gene assigned.
- 5.70801 ∆rG' for R_OCTAt → 5.70801 ∆rG' for R_FA80tp in the cytoplasm. log reactant concentration of M_octa_c, no gene assigned.
- → 5.70801 ∆rG' for R_FBA2 + 5.70801 ∆rG' for R_FRUK in the cytoplasm. log reactant concentration of M_f1p_c, no gene assigned.
- 5.70801 ∆rG' for R_FBA2 → 5.70801 ∆rG' for R_ALCD19y + 5.70801 ∆rG' for R_GLYALDDr + 5.70801 ∆rG' for R_r_4748 in the cytoplasm. log reactant concentration of M_glyald_c, no gene assigned.
- → 5.70801 ∆rG' for R_FBA3 + 5.70801 ∆rG' for R_SBP in the cytoplasm. log reactant concentration of M_s17bp_c, no gene assigned.
- → 5.70801 ∆rG' for R_FORtm + 5.70801 ∆rG' for R_FTHFLmi in the cytoplasm. log reactant concentration of M_for_m, no gene assigned.
- 5.70801 ∆rG' for R_SUCRe + 5.70801 ∆rG' for R_r_4042 + 5.70801 ∆rG' for R_r_4420 → 5.70801 ∆rG' for R_FRUt2 in the cytoplasm. log reactant concentration of M_fru_e, no gene assigned.
- 5.70801 ∆rG' for R_tx_5fthf_e2c → 5.70801 ∆rG' for R_FTHFI in the cytoplasm. log reactant concentration of M_5fthf_c, no gene assigned.
- 5.70801 ∆rG' for R_G3PCt + 5.70801 ∆rG' for R_tx_g3pc_ce2c + 5.70801 ∆rG' for R_tx_g3pc_erm2c → 5.70801 ∆rG' for R_GPDDA1 in the cytoplasm. log reactant concentration of M_g3pc_c, no gene assigned.
- 5.70801 ∆rG' for R_CHLt2 + 5.70801 ∆rG' for R_GPDDA1 + 5.70801 ∆rG' for R_tx_chol_ce2c → 5.70801 ∆rG' for R_CHOLK + 5.70801 ∆rG' for R_CHOLtu in the cytoplasm. log reactant concentration of M_chol_c, no gene assigned.
- 5.70801 ∆rG' for R_CHOLtu → 5.70801 ∆rG' for R_CHLt2 in the cytoplasm. log reactant concentration of M_chol_e, no gene assigned.
- 5.70801 ∆rG' for R_G3PIt + 5.70801 ∆rG' for R_tx_g3pi_ce2c → in the cytoplasm. log reactant concentration of M_g3pi_c, no gene assigned.
- 5.70801 ∆rG' for R_GCALDt → 5.70801 ∆rG' for R_GCALDtm in the cytoplasm. log reactant concentration of M_gcald_c, no gene assigned.
- → 5.70801 ∆rG' for R_GDPtg + 5.70801 ∆rG' for R_NDP3g in the cytoplasm. log reactant concentration of M_gdp_g, no gene assigned.
- 5.70801 ∆rG' for R_SUCRe + 5.70801 ∆rG' for R_r_4420 → 5.70801 ∆rG' for R_GLCt1 in the cytoplasm. log reactant concentration of M_glc__D_e, no gene assigned.
- 5.70801 ∆rG' for R_r_4318 → 5.70801 ∆rG' for R_GLUKA + 5.70801 ∆rG' for R_r_4750 in the cytoplasm. log reactant concentration of M_s_3951_c, no gene assigned.
- 5.70801 ∆rG' for R_r_4750 → 5.70801 ∆rG' for R_GLUK_syn in the cytoplasm. log reactant concentration of M_glc__bD_c, no gene assigned.
- 5.70801 ∆rG' for R_SPODMm → 5.70801 ∆rG' for R_GTHPm in the cytoplasm. log reactant concentration of M_h2o2_m, no gene assigned.
- → 5.70801 ∆rG' for R_HACD6p + 5.70801 ∆rG' for R_HMR_3076 + 5.70801 ∆rG' for R_MDHp + 5.70801 ∆rG' for R_NADDPp + 5.70801 ∆rG' for R_r_2271 in the cytoplasm. log reactant concentration of M_nad_p, no gene assigned.
- 5.70801 ∆rG' for R_NADDPp + 5.70801 ∆rG' for R_tx_nmn_c2p → in the cytoplasm. log reactant concentration of M_nmn_p, no gene assigned.
- 5.70801 ∆rG' for R_MANt2 + 5.70801 ∆rG' for R_MANter → 5.70801 ∆rG' for R_HEX4 in the cytoplasm. log reactant concentration of M_man_c, no gene assigned.
- 5.70801 ∆rG' for R_HEX4 + 5.70801 ∆rG' for R_PMANM + 5.70801 ∆rG' for R_tx_man6p_e2c → 5.70801 ∆rG' for R_MAN6PI + 5.70801 ∆rG' for R_tx_man6p_c2v in the cytoplasm. log reactant concentration of M_man6p_c, no gene assigned.
- 5.70801 ∆rG' for R_HISTP → 5.70801 ∆rG' for R_HISTD in the cytoplasm. log reactant concentration of M_histd_c, no gene assigned.
- → 5.70801 ∆rG' for R_HMGCOAR + 5.70801 ∆rG' for R_HMGCOAtm in the cytoplasm. log reactant concentration of M_hmgcoa_c, no gene assigned.